bin88.mdl (vicru93/Community-scale-metabolic-modelling-in-AD): Terpenoid backbone biosynthesis
Organism: an organism or community that the file does not name
11 reactions and 12 genes.
The model file names no subsystems; reactions are grouped by the subsystem or pathway that their identifiers have in BiGG, VMH, KEGG or MetaCyc, so a group may be only a fragment of its pathway.

reaction | equation | compartment | EC | gene rule | PMID
rxn04996_c0: dimethyallyl diphosphate:NADP+ oxidoreductase | NADPH + H+ + 1-Hydroxy-2-methyl-2-butenyl 4-diphosphate => H2O + NADP + DMAPP | cytosol | 1.17.1.2 | bin88.fa_assembly.RAST.CDS.2581_mRNA and bin88.fa_assembly.RAST.CDS.2581 | -
rxn01213_c0: Dimethylallyl-diphosphate:isopentenyl-diphosphate | Isopentenyldiphosphate + DMAPP => PPi + H+ + Geranyldiphosphate | cytosol | 2.5.1.1 | - | -
rxn01466_c0: Geranyl-diphosphate:isopentenyl-diphosphate geranyltrans-transferase | Isopentenyldiphosphate + Geranyldiphosphate => PPi + H+ + Farnesyldiphosphate | cytosol | 2.5.1.10 | bin88.fa_assembly.RAST.CDS.907 and bin88.fa_assembly.RAST.CDS.907_mRNA | -
rxn13477_c0: (2E,6E)-farnesyl-diphosphate:isopentenyl-diphosphate farnesyltranstransferase (adding 3 isopentenyl units) | 3 Isopentenyldiphosphate + Farnesyldiphosphate => 3 PPi + 3 H+ + all-trans-Hexaprenyl diphosphate | cytosol | 2.5.1.83 | - | -
rxn03958_c0: 1-Deoxy-D-xylulose-5-phosphate isomeroreductase | NADP + 2-C-methyl-D-erythritol4-phosphate <=> NADPH + H+ + 1-deoxy-D-xylulose5-phosphate | cytosol | 1.1.1.267 | bin88.fa_assembly.RAST.CDS.3195_mRNA and bin88.fa_assembly.RAST.CDS.3195 | -
rxn08352_c0: 1-hydroxy-2-methyl-2-(E)-butenyl 4-diphosphate reductase (dmpp) | NADH + H+ + 1-Hydroxy-2-methyl-2-butenyl 4-diphosphate => H2O + NAD + DMAPP | cytosol | 1.17.1.2 | (bin88.fa_assembly.RAST.CDS.2581_mRNA and bin88.fa_assembly.RAST.CDS.2581) or bin88.fa_assembly.RAST.CDS.2581 | -
rxn08756_c0: isopentenyl-diphosphate:NAD+ oxidoreductase | NADH + H+ + 1-Hydroxy-2-methyl-2-butenyl 4-diphosphate => H2O + NAD + Isopentenyldiphosphate | cytosol | 1.17.1.2 | bin88.fa_assembly.RAST.CDS.2581_mRNA and bin88.fa_assembly.RAST.CDS.2581 | -
rxn03907_c0: CTP: 2-C-Methyl-D-erythritol 4-phosphate cytidylyltransferase | CTP + 2-C-methyl-D-erythritol4-phosphate => PPi + 4--cytidine5-diphospho-2-C-methyl-D-erythritol | cytosol | 2.7.7.60 | bin88.fa_assembly.RAST.CDS.524_mRNA and bin88.fa_assembly.RAST.CDS.524 | -
rxn03908_c0: ATP:4-(Cytidine 5'-diphospho)-2-C-methyl-D-erythritol 2-phosphotransferase | ATP + 4--cytidine5-diphospho-2-C-methyl-D-erythritol => ADP + H+ + 2-phospho-4--cytidine5-diphospho-2-C-methyl-D-erythritol | cytosol | 2.7.1.148 | bin88.fa_assembly.RAST.CDS.1469 and bin88.fa_assembly.RAST.CDS.1469_mRNA | -
rxn03910_c0: 2-Phospho-4-(cytidine 5'-diphospho)-2-C-methyl-D-erythritol CMP-lyase (cyclizing) | 2-phospho-4--cytidine5-diphospho-2-C-methyl-D-erythritol <=> CMP + 2-C-methyl-D-erythritol2-4-cyclodiphosphate | cytosol | 4.6.1.12 | bin88.fa_assembly.RAST.CDS.1503 and bin88.fa_assembly.RAST.CDS.1503_mRNA | -
rxn04113_c0: isopentenyl-diphosphate:NAD(P)+ oxidoreductase | NADPH + H+ + 1-Hydroxy-2-methyl-2-butenyl 4-diphosphate => H2O + NADP + Isopentenyldiphosphate | cytosol | 1.17.1.2 | (bin88.fa_assembly.RAST.CDS.2581_mRNA and bin88.fa_assembly.RAST.CDS.2581) or bin88.fa_assembly.RAST.CDS.2581 | -